Cardiolipin Biosynthesis CL(10:0/20:0/20:0/a-25:0) (SMP0178976, PW180668)

Organism: Homo sapiens
Category: Metabolite Pathway / Metabolic

Summary:
Cardiolipin (CL) is an important component of the inner mitochondrial membrane where it constitutes about 20% of the total lipid composition. It is essential for the optimal function of numerous enzymes that are involved in mitochondrial energy metabolism (Wikipedia). Cardiolipin biosynthesis occurs mainly in the mitochondria, but there also exists an alternative synthesis route for CDP-diacylglycerol that takes place in the endoplasmic reticulum. This second route may supplement this pathway. All membrane-localized enzymes are coloured dark green in the image. First, dihydroxyacetone phosphate (or glycerone phosphate) from glycolysis is used by the cytosolic enzyme glycerol-3-phosphate dehydrogenase [NAD(+)] to synthesize sn-glycerol 3-phosphate. Second, the mitochondrial outer membrane enzyme glycerol-3-phosphate acyltransferase esterifies an acyl-group to the sn-1 position of sn-glycerol 3-phosphate to form 1-acyl-sn-glycerol 3-phosphate (lysophosphatidic acid or LPA). Third, the enzyme 1-acyl-sn-glycerol-3-phosphate acyltransferase converts LPA into phosphatidic acid (PA or 1,2-diacyl-sn-glycerol 3-phosphate) by esterifying an acyl-group to the sn-2 position of the glycerol backbone. PA is then transferred to the inner mitochondrial membrane to continue cardiolipin synthesis. Fourth, magnesium-dependent phosphatidate cytidylyltransferase catalyzes the conversion of PA into CDP-diacylglycerol. Fifth, CDP-diacylglycerol--glycerol-3-phosphate 3-phosphatidyltransferase synthesizes phosphatidylglycerophosphate (PGP). Sixth, phosphatidylglycerophosphatase and protein-tyrosine phosphatase dephosphorylates PGP to form phosphatidylglycerol (PG). Last, cardiolipin synthase catalyzes the synthesis of cardiolipin by transferring a phosphatidyl group from a second CDP-diacylglycerol to PG. It requires a divalent metal cation cofactor.

References:
PMID 16678169, PMID 21173190, PMID 22409430, PMID 16460752, PMID 24549054, PMID 7772607, PMID 14702039, PMID 17974005